Porphyrin and chlorophyll metabolism in Legionella clemsonensis
Subsystem of 1867846.3 (emmamglass/ProbioticsAndWomensHealth), a genome-scale metabolic model of Legionella clemsonensis. It holds 21 reactions and 23 genes.
The model file names no subsystems; reactions are grouped by the subsystem or pathway that their identifiers have in BiGG, VMH, KEGG or MetaCyc, so a group may be only a fragment of its pathway.
The model names genes by KEGG entries, such as lgo:JCM16774_2166. These are probably homologs, not this organism's own genes.

reaction | equation | compartment | EC | gene rule | PMID
rxn37661_c: Anaerobic Cobalt Chelatase | Co2+ + Sirohydrochlorin <=> Cobalt-precorrin 2 + 2 H+ | cytosol | 4.99.1.3 | lgo:JCM16774_2166 or kal:KALB_1452 or cfus:CYFUS_006241 | -
rxn35415_c: RXN-10642 | UroporphyrinogenI + 4 H+ => CoproporphyrinogenI + 4 CO2 | cytosol | 4.1.1.37 | lcd:clem_11690 | -
rxn07587_c: S-Adenosyl-L-Methionine:Cobalt-Precorrin-5B (C1)-Methyltransferase | S-Adenosyl-L-methionine + Cobalt-precorrin 5B <=> S-Adenosyl-homocysteine + Cobalt-precorrin 6 + H+ | cytosol | 2.1.1.195 | fpra:CG447_11805 or pth:PTH_0951 | -
rxn03513_c: S-Adenosyl-L-methionine:precorrin-3B C17-methyltransferase | Precorrin 3B + S-Adenosyl-L-methionine <=> Precorrin 4 + S-Adenosyl-homocysteine + 2 H+ | cytosol | 2.1.1.131 | fva:FV113G1_14560 | -
rxn04047_c: precorrin-3B C17-methyltransferase | Cobalt-precorrin 3 + S-Adenosyl-L-methionine <=> Cobalt-precorrin 4 + S-Adenosyl-homocysteine + H+ | cytosol | 2.1.1.131 | fva:FV113G1_14560 | -
rxn38512_c: Magnesium Protoporphyrin Ix Methyltransferase | Mg-protoporphyrin IX + S-Adenosyl-L-methionine + H+ <=> Mg-Protoporphyrin IX 13-monomethyl ester + S-Adenosyl-homocysteine | cytosol | 2.1.1.11 | agc:BSY240_3650 | -
rxn35413_c: Uroporphyrinogen Methyltransferase | 2 S-Adenosyl-L-methionine + UroporphyrinogenIII <=> Precorrin 2 + 2 S-Adenosyl-homocysteine + H+ | cytosol | 2.1.1.107 | lcd:clem_02435 | -
rxn31826_c: Ferroxidase, Iron Ii:Oxygen Oxidoreductase | 4 Fe2+ + O2 + 4 H+ <=> 4 fe3 + 2 H2O | cytosol | 1.16.3.1 | dvn:HQ394_11640 | -
rxn30378_c: FCLT | Protoporphyrin + Fe2+ <=> Heme + 2 H+ | cytosol | 4.99.1.1 | lcd:clem_03395 | -
rxn38143_c: Heme O Biosynthesis | H2O + Heme + Farnesyldiphosphate <=> hemeO + PPi + H+ | cytosol | 2.5.1.- | lcd:clem_03370 | -
rxn24142_c: Adenosylcobinamide-Phosphate Synthase | (R)-1-Aminopropan-2-yl phosphate + Adenosylcobyric acid + ATP <=> Adenosyl cobinamide phosphate + ADP + Phosphate + H+ | cytosol | 6.3.1.10 | bsem:WJ12_04995 | -
rxn05054_c: adenosylcobyric acid:(R)-1-aminopropan-2-ol ligase (ADP-forming) | 1-Aminopropan-2-ol + ATP + Adenosylcobyric acid <=> Adenosyl cobinamide + ADP + Phosphate + H+ | cytosol | 6.3.1.10 | bsem:WJ12_04995 | -
rxn38087_c: CobT | Dimethylbenzimidazole + Nicotinate ribonucleotide <=> alpha-Ribazole 5'-phosphate + H+ + Niacin | cytosol | 2.4.2.21 | bpsa:BBU_1201 | -
rxn38136_c: (S)-4-Amino-5-oxopentanoate 4,5-aminomutase | L-Glutamate1-semialdehyde <=> 5-Aminolevulinate | cytosol | 5.4.3.8 | ncn:BZZ01_15460 or lcd:clem_06495 | -
rxn28081_c: 5-Aminolevulinate hydro-lyase(adding 5-aminolevulinate and | 2 5-Aminolevulinate => Porphobilinogen + 2 H2O + H+ | cytosol | 4.2.1.24 | lcd:clem_03945 | -
rxn30743_c: (4-[2-carboxyethyl]-3-[carboxymethyl]pyrrol-2-yl)methyltransferase (hydrolysing) | H2O + 4 Porphobilinogen => 4 NH3 + Hydroxymethylbilane | cytosol | 2.5.1.61, 4.3.1.8 | lcd:clem_02445 | -
rxn31104_c: Hydroxymethylbilane hydro-lyase(cyclizing) | Hydroxymethylbilane <=> H2O + UroporphyrinogenIII | cytosol | 4.2.1.75 | lcd:clem_02440 | -
rxn27432_c: Uroporphyrinogen Iii Decarboxylase | UroporphyrinogenIII + 4 H+ => CoproporphyrinogenIII + 4 CO2 | cytosol | 4.1.1.37 | lcd:clem_11690 | -
rxn25989_c: Coproporphyrinogen Iii Oxidase | O2 + 2 H+ + CoproporphyrinogenIII => ProtoporphyrinogenIX + 2 H2O + 2 CO2 | cytosol | 1.3.3.3 | lcd:clem_05100 | -
rxn32318_c: Coproporphyrinogen-Iii:S-Adenosyl-L-Methionine Oxidoreductase(Decarboxylating) | 2 S-Adenosyl-L-methionine + CoproporphyrinogenIII <=> 2 CO2 + 2 L-Methionine + ProtoporphyrinogenIX + 2 5'-Deoxyadenosine | cytosol | 1.3.98.3, 1.3.99.22 | bgy:BGLY_3010 | -
rxn38539_c: Magnesium-protoporphyrin IX chelatase | Mg + H2O + ATP + Protoporphyrin <=> ADP + Phosphate + 3 H+ + Mg-protoporphyrin IX | cytosol | 6.6.1.1 | mka:MK0192 or tid:Thein_1998 | -